One subsystem of 1427374.3 (emmamglass/PATHGENN), a genome-scale metabolic model of Streptococcus agalactiae CNCTC 10/84: 24 reactions and 33 genes.
The model file names no subsystems; reactions are grouped by the subsystem or pathway that their identifiers have in BiGG, VMH, KEGG or MetaCyc, so a group may be only a fragment of its pathway.
Identifiers like sgc:A964_0451 are KEGG genes, often of other species, which seem to stand in for this genome's matching genes.

1. Protein-N(pai)-phosphohistidine:sugar N(pai)-phosphotransferase, EC 2.7.1.69
   Dulcose + Protein N-pros-phosphohistidine <=> Galactitol 1-phosphate + Protein histidine  (cytosol)
   Genes: sgc:A964_0451 or sags:SaSA20_0410 or sagn:W903_0545 or laca:LAC1533_1953 or sagn:W903_0547 or sagn:W903_1795 or erh:ERH_0134 or sak:SAK_0525 or olo:ADJ70_10450 or sagn:W903_0548

2. Protein-N(pai)-phosphohistidine:N-Acetyl-D-galactosamine N(pai)-phosphotransferase, EC 2.7.1.69
   N-Acetyl-beta-D-galactosamine + Protein N-pros-phosphohistidine <=> N-Acetyl-D-galactosamine 6-phosphate + Protein histidine  (cytosol)
   Genes: sagn:W903_1840 or sagn:W903_1836 or sag:SAG1899 or sagn:W903_1838

3. Protein-N(Pai)-Phosphohistidine:D-Galactosamine N(Pai)-Phosphotransferase, EC 2.7.1.69
   D-Chondrosamine + Protein N-pros-phosphohistidine <=> D-Galactosamine 6-phosphate + Protein histidine  (cytosol)
   Genes: sagn:W903_1840

4. Protein-N(pai)-phosphohistidine:sugar N(pai)-phosphotransferase, EC 2.7.1.69
   beta-Lactose + Protein N-pros-phosphohistidine <=> Lactose-6-phosphate + Protein histidine  (cytosol)
   Genes: scv:A4G25_04600 or sscu:CEP64_06365 or eft:M395_00605

5. 4-epimerase, EC 5.1.3.2
   UDP-glucose <=> UDP-galactose  (cytosol)
   Genes: sak:SAK_0538 or err:DVR09_13040 or sagn:W903_1859

6. UDPglucose:alpha-D-galactose-1-phosphate uridylyltransferase, EC 2.7.7.12
   UDP-glucose + D-Galactose 1-phosphate <=> UDP-galactose + Glucose-1-phosphate  (cytosol)
   Genes: tme:Tmel_0076 or vao:FA707_01720 or sagn:W903_0557

7. D-Galactose 6-phosphate ketol-isomerase, EC 5.3.1.26
   6-Phospho-D-galactose <=> D-Tagatose 6-phosphate  (cytosol)
   Genes: sagn:W903_1866 or sag:SAG1931

8. ATP:D-tagatose-6-phosphate 1-phosphotransferase, EC 2.7.1.11, 2.7.1.144, 2.7.1.56
   D-Tagatose 6-phosphate + ATP <=> D-Tagatose 1,6-biphosphate + ADP + H+  (cytosol)
   Genes: sagn:W903_1865 or sag:SAG0940

9. D-Tagatose 1,6-Bisphosphate D-Glyceraldehyde-3-Phosphate-Lyase (Glycerone-Phosphate-Forming), EC 4.1.2.40
   D-Tagatose 1,6-biphosphate <=> Glycerone-phosphate + Glyceraldehyde3-phosphate  (cytosol)
   Genes: sus:Acid_1436 or sagn:W903_1864

10. CTP:D-Tagatose 6-phosphate 1-phosphotransferase, EC 2.7.1.11
   CTP + D-Tagatose 6-phosphate <=> H+ + CDP + D-Tagatose 1,6-biphosphate  (cytosol)
   Genes: sag:SAG0940

11. ITP:D-Tagatose 6-phosphate 1-phosphotransferase, EC 2.7.1.11
   ITP + D-Tagatose 6-phosphate <=> H+ + IDP + D-Tagatose 1,6-biphosphate  (cytosol)
   Genes: sag:SAG0940

12. UTP:D-Tagatose 6-phosphate 1-phosphotransferase, EC 2.7.1.11
   UTP + D-Tagatose 6-phosphate <=> UDP + H+ + D-Tagatose 1,6-biphosphate  (cytosol)
   Genes: sag:SAG0940

13. Galactosylglycerol Galactohydrolase, EC 3.2.1.22
   Galactosylglycerol + H2O <=> Glycerol + Galactose  (cytosol)
   Genes: sagn:W903_0555

14. ATP:D-galactose 1-phosphotransferase, EC 2.7.1.6
   Galactose + ATP <=> D-Galactose 1-phosphate + ADP + H+  (cytosol)
   Genes: sagn:W903_0556

15. Manninotriose Galactohydrolase, EC 3.2.1.22
   Manninotriose + H2O <=> Galactose + Melibiose  (cytosol)
   Genes: sagn:W903_0555

16. Melibiitol Galactohydrolase, EC 3.2.1.22
   Melibiitol + H2O <=> Sorbitol + Galactose  (cytosol)
   Genes: sagn:W903_0555

17. Epimelibiose Galactohydrolase, EC 3.2.1.22
   Epimelibiose + H2O <=> D-Mannose + Galactose  (cytosol)
   Genes: sagn:W903_0555

18. 3-O-Alpha-D-Galactosyl-1D-Myo-Inositol Galactohydrolase, EC 3.2.1.22
   Galactinol + H2O <=> L-Inositol + Galactose  (cytosol)
   Genes: sagn:W903_0555

19. Melibiose Galactohydrolase, EC 3.2.1.22
   Melibiose + H2O <=> alpha-D-Galactose + ALPHA-D-GLUCOSE  (cytosol)
   Genes: sagn:W903_0555

20. R06070, EC 3.2.1.-, 3.2.1.22
   Melitose + H2O <=> Sucrose + alpha-D-Galactose  (cytosol)
   Genes: sagn:W903_0555

21. Sucrose Alpha-Glucohydrolase, EC 3.2.1.10, 3.2.1.20, 3.2.1.26
   Sucrose + H2O <=> ALPHA-D-GLUCOSE + D-Fructose  (cytosol)
   Genes: cbe:Cbei_0735 or sag:SAG1691

22. Stachyose Fructohydrolase, EC 3.2.1.26
   H2O + Stachyose <=> D-Fructose + Manninotriose  (cytosol)
   Genes: sag:SAG1691

23. Raffinose Fructohydrolase, EC 3.2.1.26
   H2O + Melitose <=> D-Fructose + Melibiose  (cytosol)
   Genes: sag:SAG1691

24. R03634, EC 3.2.1.22
   Stachyose + H2O <=> Melitose + alpha-D-Galactose  (cytosol)
   Genes: sagn:W903_0555

Genes: sgc:A964_0451, sags:SaSA20_0410, sagn:W903_0545, laca:LAC1533_1953, sagn:W903_0547, sagn:W903_1795, erh:ERH_0134, sak:SAK_0525, olo:ADJ70_10450, sagn:W903_0548, sagn:W903_1865, sag:SAG0940, sagn:W903_0556, sagn:W903_1840, sagn:W903_1836, sag:SAG1899, sagn:W903_1838, tme:Tmel_0076, vao:FA707_01720, sagn:W903_0557, cbe:Cbei_0735, sag:SAG1691, sak:SAK_0538, err:DVR09_13040, sagn:W903_1859, sagn:W903_1866, sag:SAG1931, sagn:W903_0555, sus:Acid_1436, sagn:W903_1864, scv:A4G25_04600, sscu:CEP64_06365, eft:M395_00605

Subsystem: Galactose metabolism